Transport, Outer Membrane in an organism or community that the file does not name
Subsystem of NT5044 (franciscozorrilla/melanie_screen_GEMs), a genome-scale metabolic model of an organism or community that the file does not name. It holds 4 reactions and 1 gene.
The model file names no subsystems; reactions are grouped by the subsystem or pathway that their identifiers have in BiGG, VMH, KEGG or MetaCyc, so a group may be only a fragment of its pathway.

1. 1,4-alpha-D-glucan transport via diffusion (extracellular to periplasm) irreversible, EC 2.4.1.161
   1,4-alpha-D-glucan [extracellular space] → 1,4-alpha-D-glucan [periplasm]

2. Fe-enterobactin transport via ton system (extracellular)
   Fe-enterobactin [extracellular space] + H+ [periplasm] → H+ [cytosol] + Fe-enterobactin [periplasm]

3. Maltohexaose transport via diffusion (extracellular to periplasm) irreversible
   Maltohexaose [extracellular space] → Maltohexaose [periplasm]

4. Salmochelin S4 Fe III transport via ton system extracellular
   H+ [periplasm] + Salmochelin-S4-Fe-III [extracellular space] → H+ [cytosol] + Salmochelin-S4-Fe-III [periplasm]
   Genes: NC_017867_1_1477